# Biosynthesis of unsaturated fatty acids - Rhodococcus sp. 11-3
KEGG pathway rhou01040
Organism: Rhodococcus sp. 11-3 (Prokaryotes > Bacteria > Actinomycetota > Rhodococcus)
Projected from a reference pathway through KEGG orthologs, so not all of it need apply to this organism.
Only part of this genome's gene assignments is listed here.
Class: Metabolism > Lipid metabolism

Reactions:
  Octadecanoyl-[acyl-carrier protein] => Oleoyl-[acyl-carrier protein]. Octadecanoyl-[acyl-carrier protein] + 2 Reduced ferredoxin + Oxygen + 2 H+ <=> Oleoyl-[acyl-carrier protein] + 2 Oxidized ferredoxin + 2 H2O (R03370, EC 1.14.19.2). Catalysed by acyl-[acyl-carrier protein] desaturase: KZJ41_07210.
  Links Stearoyl-CoA and Oleoyl-CoA. Stearoyl-CoA + NADPH + H+ + Oxygen <=> Oleoyl-CoA + NADP+ + 2 H2O (R12048, EC 1.14.19.-). Catalysed by NADPH-dependent stearoyl-CoA 9-desaturase: KZJ41_22305, KZJ41_27870.
